Nucleotide Metabolism in an organism or community that the file does not name
Subsystem of SRR9275559.asm1 (Gibbons-Lab/2021_microbiome_course_data), a genome-scale metabolic model of an organism or community that the file does not name. It holds 16 reactions and 15 genes.
The model file names no subsystems; reactions are grouped by the subsystem or pathway that their identifiers have in BiGG, VMH, KEGG or MetaCyc, so a group may be only a fragment of its pathway.

1. Adenylate kinase (Inorganic triphosphate), EC 2.7.4.3
   AMP + Inorganic triphosphate <=> ADP + Diphosphate  (cytosol)
   Genes: k141_55_29

2. Adenylate kinase (Inorganic triphosphate)
   AMP + Inorganic triphosphate <=> ADP + Diphosphate  (cytosol)
   Genes: k141_55_29

3. ADPribose diphosphatase
   ADPribose + H2O => AMP + Alpha-D-Ribose 5-phosphate + 2 H+  (cytosol)
   Genes: k141_58_4

4. NCAIR synthetase and NCAIR mutase
   5-amino-1-(5-phospho-D-ribosyl)imidazole + ATP + Bicarbonate => 5-amino-1-(5-phospho-D-ribosyl)imidazole-4-carboxylate + ADP + H+ + Phosphate  (cytosol)
   Genes: k141_12_46 and k141_12_47

5. Aspartate carbamoyltransferase
   L-Aspartate + Carbamoyl phosphate => N-Carbamoyl-L-aspartate + H+ + Phosphate  (cytosol)
   Genes: k141_52_10

6. ATP pyridoxal 5'-phosphotransferase
   ATP + Pyridoxamine => ADP + Pyridoxamine 5'-phosphate + H+  (cytosol)
   Genes: k141_31_13

7. DTTP cytidine 5'-phosphotransferase
   Cytidine + DTTP <=> CMP + DTDP + H+  (cytosol)

8. NAD kinase dTTP
   DTTP + NAD+ <=> DTDP + NADP+ + H+  (cytosol)
   Genes: k141_58_62

9. CTP synthase  NH3, EC 6.3.4.2
   ATP + Ammonium + UTP => ADP + CTP + 2 H+ + Phosphate  (cytosol)
   Genes: k141_31_106

10. Dihydoorotic acid dehydrogenase NAD
   (S)-Dihydroorotate + NAD+ => H+ + NADH + Orotate  (cytosol)
   Genes: k141_52_14 and k141_52_15

11. Deoxyribokinase
   ATP + Deoxyribose => 2-Deoxy-D-ribose 5-phosphate + ADP + H+  (cytosol)
   Genes: k141_67_11

12. Glutamyl-tRNA synthetase
   ATP + L-Glutamate + TRNA (Glu) => AMP + L-Glutamyl-tRNA(Glu) + Diphosphate  (cytosol)
   Genes: k141_40_4

13. 5-Methylcytosine aminohydrolase, EC 3.5.4.1
   5-Methylcytosine + H2O + H+ => Ammonium + Thymine  (cytosol)
   Genes: k141_15_9 or k141_68_34

14. Purine-nucleoside phosphorylase (Inosine)
   Inosine + Phosphate <=> Hypoxanthine + Alpha-D-Ribose 1-phosphate  (cytosol)

15. Purine-nucleoside phosphorylase (Xanthosine)
   Phosphate + Xanthosine <=> Alpha-D-Ribose 1-phosphate + Xanthine  (cytosol)

16. ITP cytidine 5'-phosphotransferase
   Cytidine + ITP => CMP + IDP + H+  (cytosol)
   Genes: k141_27_66

Genes: k141_55_29, k141_58_4, k141_12_46, k141_12_47, k141_52_10, k141_31_13, k141_31_106, k141_52_14, k141_52_15, k141_67_11, k141_40_4, k141_15_9, k141_68_34, k141_58_62, k141_27_66